Cardiolipin Biosynthesis CL(12:0/16:0/i-16:0/18:2(9Z,11Z)) (SMP0190781)

Organism: Homo sapiens
Category: Metabolite Pathway / Metabolic

Reactions among these elements
1. Dihydroxyacetone phosphate + NADH => Glycerol 3-phosphate + NAD; catalyst: Glycerol-3-phosphate dehydrogenase [NAD(+)], cytoplasmic (GPD1)
2. Lauroyl-CoA + Glycerol 3-phosphate => Coenzyme A + LysoPA(12:0/0:0); catalyst: Glycerol-3-phosphate acyltransferase (GPAM), glycerol-3-phosphate acyltransferase

Proteins
Glycerol-3-phosphate dehydrogenase [NAD(+)], cytoplasmic (GPD1, P21695); 1-Acyl-sn-glycerol-3-phosphate acyltransferase epsilon (AGPAT5, Q9NUQ2); Phosphatidate cytidylyltransferase 2 (CDS2, O95674); CDP-diacylglycerol--glycerol-3-phosphate 3-phosphatidyltransferase, mitochondrial (PGS1, Q32NB8); Phosphatidylglycerophosphatase and protein-tyrosine phosphatase 1 (PTPMT1, Q8WUK0); Cardiolipin synthase (CRLS1, Q9UJA2); Glycerol-3-phosphate acyltransferase

Genes in the diagram
GPAM

Metabolites
CDP-DG(12:0/16:0); CDP-DG(i-16:0/18:2(9Z,11Z)); Coenzyme A; Cytidine monophosphate; Cytidine triphosphate; Dihydroxyacetone phosphate; Glycerol 3-phosphate; Hydrogen Ion; Lauroyl-CoA; LysoPA(12:0/0:0); NAD; NADH; PA(12:0/16:0); PG(16:0/16:0); PGP(12:0/16:0); Phosphate; Pyrophosphate; Water

Summary
Cardiolipin (CL) is an important component of the inner mitochondrial membrane where it constitutes about 20% of the total lipid composition. It is essential for the optimal function of numerous enzymes that are involved in mitochondrial energy metabolism (Wikipedia). Cardiolipin biosynthesis occurs mainly in the mitochondria, but there also exists an alternative synthesis route for CDP-diacylglycerol that takes place in the endoplasmic reticulum. This second route may supplement this pathway. All membrane-localized enzymes are coloured dark green in the image. First, dihydroxyacetone phosphate (or glycerone phosphate) from glycolysis is used by the cytosolic enzyme glycerol-3-phosphate dehydrogenase [NAD(+)] to synthesize sn-glycerol 3-phosphate. Second, the mitochondrial outer membrane enzyme glycerol-3-phosphate acyltransferase esterifies an acyl-group to the sn-1 position of sn-glycerol 3-phosphate to form 1-acyl-sn-glycerol 3-phosphate (lysophosphatidic acid or LPA). Third, the enzyme 1-acyl-sn-glycerol-3-phosphate acyltransferase converts LPA into phosphatidic acid (PA or 1,2-diacyl-sn-glycerol 3-phosphate) by esterifying an acyl-group to the sn-2 position of the glycerol backbone. PA is then transferred to the inner mitochondrial membrane to continue cardiolipin synthesis. Fourth, magnesium-dependent phosphatidate cytidylyltransferase catalyzes the conversion of PA into CDP-diacylglycerol. Fifth, CDP-diacylglycerol--glycerol-3-phosphate 3-phosphatidyltransferase synthesizes phosphatidylglycerophosphate (PGP). Sixth, phosphatidylglycerophosphatase and protein-tyrosine phosphatase dephosphorylates PGP to form phosphatidylglycerol (PG). Last, cardiolipin synthase catalyzes the synthesis of cardiolipin by transferring a phosphatidyl group from a second CDP-diacylglycerol to PG. It requires a divalent metal cation cofactor.

References
PMID 16678169, PMID 21173190, PMID 22409430, PMID 18238778, PMID 16460752, PMID 24549054, PMID 7772607, PMID 14702039, PMID 17974005